AGORA2 Enterococcus faecalis Merz151: Fructose and mannose metabolism
Organism: Enterococcus faecalis Merz151
8 reactions and 6 genes.

1. D-Fructose 1-Phosphate D-Glyceraldehyde-3-Phosphate-Lyase (FBA2), EC 4.1.2.13
   D-Fructose 1-phosphate <-> Dihydroxyacetone phosphate + D-Glyceraldehyde  (cytosol)
   Genes: WOE_RS09905

2. Hexokinase (D-Mannose:ATP) (HEX4), EC 2.7.1.1, 2.7.1.7
   ATP + D-Mannose -> ADP + H+ + D-Mannose 6-phosphate  (cytosol)

3. Mannose-6-Phosphate Isomerase (MAN6PI), EC 5.3.1.8
   D-Mannose 6-phosphate <-> D-Fructose 6-phosphate  (cytosol)
   Genes: WOE_RS15480

4. mannitol-1-phosphate 5-dehydrogenase (M1PD), EC 1.1.1.17
   D-Mannitol 1-phosphate + NAD+ <-> D-Fructose 6-phosphate + H+ + NADH  (cytosol)
   Genes: WOE_RS05695

5. sorbitol-6-phosphate dehydrogenase (SBTPD), EC 1.1.1.140
   NAD+ + D-Sorbitol 6-phosphate <-> D-Fructose 6-phosphate + H+ + NADH  (cytosol)
   Genes: WOE_RS03805

6. Phosphomannomutase (PMANM), EC 5.4.2.8
   D-Mannose 1-phosphate <-> D-Mannose 6-phosphate  (cytosol)
   Genes: WOE_RS14920

7. xylose isomerase (XYLI2), EC 5.3.1.5
   D-glucose <-> D-Fructose  (cytosol)
   Genes: WOE_RS06475

8. Hexokinase (D-Fructose:ATP) (HEX7), EC 2.7.1.1, 2.7.1.4
   ATP + D-Fructose -> ADP + D-Fructose 6-phosphate + H+  (cytosol)